1206745.3 (emmamglass/PATHGENN): genome-scale metabolic model of Helicobacter cinaedi CCUG 18818 = ATCC BAA-847
File 1206745.3.sbml in the GitHub repository emmamglass/PATHGENN.

The model has 854 reactions, 933 metabolites and 675 genes. Metabolites by compartment: cytosol 880, extracellular 53.
The model file names no subsystems; reactions are grouped by the subsystem or pathway that their identifiers have in BiGG, VMH, KEGG or MetaCyc, so a group may be only a fragment of its pathway.

Subsystems (reactions, genes):
- Reactions with no subsystem: 80, 97
- Purine metabolism: 54, 54
- Exchange and demand reactions: 54, 0
- Transport: 48, 0
- Fatty acid biosynthesis: 40, 24
- Pyrimidine metabolism: 38, 38
- Cysteine and methionine metabolism: 25, 31
- Arginine and proline metabolism: 22, 20
- Amino sugar and nucleotide sugar metabolism: 20, 23
- Lipopolysaccharide biosynthesis: 20, 22
- Glycine, serine and threonine metabolism: 18, 22
- Phenylalanine, tyrosine and tryptophan biosynthesis: 18, 20
- Glycerophospholipid metabolism: 17, 14
- Porphyrin and chlorophyll metabolism: 16, 17
- Valine, leucine and isoleucine biosynthesis: 16, 9
- Ubiquinone and other terpenoid-quinone biosynthesis: 16, 25
- Alanine, aspartate and glutamate metabolism: 16, 24
- Glycolysis / Gluconeogenesis: 14, 22
- Folate biosynthesis: 14, 23
- Pantothenate and CoA biosynthesis: 13, 12
- Nicotinate and nicotinamide metabolism: 12, 12
- Lysine biosynthesis: 11, 14
- Propanoate metabolism: 10, 13
- Pentose phosphate pathway: 10, 15
- Citrate cycle (TCA cycle): 10, 15
- Terpenoid backbone biosynthesis: 10, 10
- Histidine metabolism: 10, 9
- Phenylalanine metabolism: 9, 9
- Riboflavin metabolism: 8, 7
- Valine, leucine and isoleucine degradation: 8, 4
- One carbon pool by folate: 7, 11
- Fructose and mannose metabolism: 7, 10
- Selenocompound metabolism: 7, 17
- Biotin metabolism: 7, 7
- Glucosinolate biosynthesis: 6, 1
- Glyoxylate and dicarboxylate metabolism: 6, 18
- Sulfur metabolism: 6, 7
- Peptidoglycan biosynthesis: 6, 9
- Glutathione metabolism: 6, 6
- Methane metabolism: 6, 6
- Pyruvate metabolism: 6, 9
- Thiamine metabolism: 5, 9
- Nitrogen metabolism: 5, 14
- Inositol phosphate metabolism: 5, 5
- Glycerolipid metabolism: 4, 5
- Aminobenzoate degradation: 4, 5
- Vitamin B6 metabolism: 4, 5
- D-Glutamine and D-glutamate metabolism: 4, 4
- Drug metabolism - other enzymes: 4, 5
- Streptomycin biosynthesis: 3, 3
- Ether lipid metabolism: 3, 4
- Drug metabolism - cytochrome P450: 3, 2
- beta-Alanine metabolism: 3, 4
- phytyl diphosphate biosynthesis: 3, 2
- Phenylpropanoid biosynthesis: 3, 2
- Starch and sucrose metabolism: 3, 3
- Nitrotoluene degradation: 3, 2
- D-Alanine metabolism: 3, 3
- Monoterpenoid biosynthesis: 3, 1
- Aminoacyl-tRNA biosynthesis: 2, 4
- Tyrosine metabolism: 2, 3
- molybdenum cofactor biosynthesis: 2, 6
- Tryptophan metabolism: 2, 7
- Taurine and hypotaurine metabolism: 2, 2
- Carbon fixation in photosynthetic organisms: 2, 7
- dTDP-3-acetamido-alpha-D-fucose biosynthesis: 2, 2
- Polyketide sugar unit biosynthesis: 2, 2
- Chloroalkane and chloroalkene degradation: 2, 5
- Naphthalene degradation: 2, 2
- N-Glycan biosynthesis: 2, 5
- Galactose metabolism: 2, 6
- Phosphonate and phosphinate metabolism: 2, 4
- Benzoate degradation: 2, 2
- pyoverdine I biosynthesis: 2, 0
- capsaicin biosynthesis: 2, 0
- Ascorbate and aldarate metabolism: 1, 1
- Styrene degradation: 1, 1
- Sphingolipid metabolism: 1, 1
- Steroid hormone biosynthesis: 1, 1
- Biosynthesis of ansamycins: 1, 6
- Metabolism of xenobiotics by cytochrome P450: 1, 2
- Fatty Acid Degradation: 1, 2
- Retinol metabolism: 1, 2
- Biosynthesis of unsaturated fatty acids: 1, 11
- enterobacterial common antigen biosynthesis: 1, 2
- Kdo transfer to lipid IVA III (Chlamydia): 1, 4
- superpathway of seleno-compound metabolism: 1, 3
- superpathway of (Kdo)2-lipid A biosynthesis: 1, 1
- mycinamicin biosynthesis: 1, 1
- S-methyl-5'-thioadenosine degradation III: 1, 1
- Biosynthesis of type II polyketide products: 1, 1
- Pentose and glucuronate interconversions: 1, 1
- cyanate degradation: 1, 1
- Limonene and pinene degradation: 1, 1
- beta-alanine biosynthesis II: 1, 1
- Novobiocin biosynthesis: 1, 1
- Chlorocyclohexane and chlorobenzene degradation: 1, 1
- Carbon fixation pathways in prokaryotes: 1, 0
- oxalate degradation I: 1, 0
- assimilatory sulfate reduction II: 1, 0
- L-methionine biosynthesis IV (archaea): 1, 0
- iron reduction and absorption: 1, 0
- L-lysine biosynthesis I: 1, 0
- nitrite-dependent anaerobic methane oxidation: 1, 0
- nitrogen fixation II (flavodoxin): 1, 0

Biomass reaction Biomass Reaction: 0.4 Protein biosynthesis + 0.15 RNA transcription + 0.05 DNA replication + 0.05 Lipid + 0.2 Cofactor Pool + 20 H2O + 20 ATP => Biomass + 20 ADP + 20 Phosphate